# Toluene degradation - Salmonella enterica subsp. enterica serovar Typhimurium var. 5- CFSAN001921
KEGG pathway setc00623
Organism: Salmonella enterica subsp. enterica serovar Typhimurium var. 5- CFSAN001921 (Prokaryotes > Bacteria > Enterobacteria > Salmonella)
The steps and any description are KEGG's general ones. This genome's genes are matched to them by orthology.
Class: Metabolism > Xenobiotics biodegradation and metabolism

Reactions
3-Chloro-2-methyldienelactone => 3-Chloro-2-methylmaleylacetate. 3-Chloro-2-methyldienelactone + H2O <=> 3-Chloro-2-methylmaleylacetate (R09220, EC 3.1.1.45). Catalysed by carboxymethylenebutenolidase: CFSAN001921_20590.
2-Chloro-5-methyl-cis-dienelactone => 2-Chloro-5-methylmaleylacetate. 2-Chloro-5-methyl-cis-dienelactone + H2O <=> 2-Chloro-5-methylmaleylacetate (R09222, EC 3.1.1.45). Catalysed by carboxymethylenebutenolidase: CFSAN001921_20590.
